Path2Models BMID000000141845: Benzoate degradation
Organism: Chloracidobacterium thermophilum (strain B)
9 reactions and 20 genes.
The model assigns no subsystems; reactions are grouped by the KEGG pathway of their KEGG reaction, so a group may be only a fragment of its pathway. Arrows are two-way because the pipeline did not curate directions.

reaction | equation | compartment | EC | gene rule | PMID
(S)-3-Hydroxybutanoyl-CoA hydro-lyase | H2O + crotonoyl-CoA(4-) ⇌ (S)-3-hydroxybutanoyl-CoA(4-) | intracellular | 4.2.1.-, 4.2.1.116, 4.2.1.17, 4.2.1.55 | Cabther_A1341 or Cabther_B0570 or Cabther_A2019 or MetaCyc_GHDQ_2375_MONOMER or MetaCyc_GHDQ_2913_MONOMER or MetaCyc_GHDQ_737_MONOMER or MetaCyc_GHDQ_1341_MONOMER or MetaCyc_GHDQ_1583_MONOMER | -
(S)-3-Hydroxybutanoyl-CoA:NADP+ oxidoreductase | H(+) + acetoacetyl-CoA(4-) + NADPH ⇌ (S)-3-hydroxybutanoyl-CoA(4-) + NADP(+) | intracellular | 1.1.1.157, 1.1.1.35 | Cabther_A0286 or Cabther_B0060 or Cabther_A1474 or Cabther_B0570 | -
Acetyl-CoA:acetyl-CoA C-acetyltransferase | CoA + acetoacetyl-CoA(4-) ⇌ 2 acetyl-CoA(4-) | intracellular | 2.3.1.16, 2.3.1.9 | Cabther_A1856 or Cabther_B0569 | -
Succinyl-CoA:acetyl-CoA C-acyltransferase | CoA + 3-oxoadipyl-CoA(5-) ⇌ acetyl-CoA(4-) + succinyl-CoA(5-) | intracellular | 2.3.1.-, 2.3.1.16, 2.3.1.174 | Cabther_A1476 | -
acetaldehyde:NAD+ oxidoreductase (CoA-acetylating) | H(+) + NADH(2-) + acetyl-CoA(4-) ⇌ CoA + acetaldehyde + NAD(+) | intracellular | 1.2.1.10 | MetaCyc_GHDQ_2371_MONOMER | -
2-Hydroxymuconate semialdehyde:NAD+ 6-oxidoreductase | 2-Hydroxymuconate semialdehyde + H2O + NAD(+) ⇌ H(+) + NADH(2-) + (3E)-2-oxohex-3-enedioate | intracellular | 1.2.1.-, 1.2.1.32, 1.2.1.85 | Cabther_A0029 or MetaCyc_GHDQ_29_MONOMER | -
Cyclohexa-1,5-dienecarbonyl-CoA hydro-lyase | 6-hydroxycyclohex-1-ene-1-carbonyl-CoA(4-) ⇌ cyclohexa-1,5-diene-1-carbonyl-CoA(4-) + H2O | intracellular | 4.2.1.100 | Cabther_A0737 | -
R02601 | H2O + 2-Hydroxy-2,4-pentadienoate ⇌ 4-hydroxy-2-oxopentanoate | intracellular | 4.2.1.-, 4.2.1.80 | MetaCyc_GHDQ_142_MONOMER | -
benzoate:CoA ligase (AMP-forming) | diphosphate(3-) + AMP + benzoyl-CoA ⇌ CoA + benzoate + ATP | intracellular | 6.2.1.25 | MetaCyc_GHDQ_3061_MONOMER | -

Genes: Cabther_A1341, Cabther_B0570, Cabther_A2019, MetaCyc_GHDQ_2375_MONOMER, MetaCyc_GHDQ_2913_MONOMER, MetaCyc_GHDQ_737_MONOMER, MetaCyc_GHDQ_1341_MONOMER, MetaCyc_GHDQ_1583_MONOMER, Cabther_A1856, Cabther_B0569, Cabther_A0737, Cabther_A0286, Cabther_B0060, Cabther_A1474, Cabther_A1476, Cabther_A0029, MetaCyc_GHDQ_29_MONOMER, MetaCyc_GHDQ_142_MONOMER, MetaCyc_GHDQ_3061_MONOMER, MetaCyc_GHDQ_2371_MONOMER